A KEGG organism pathway
Organism: Neisseria meningitidis alpha14 (cnl strain) (Prokaryotes > Bacteria > Betaproteobacteria > Neisseria)
Genes are placed on KEGG's reference pathway by orthology. The organism may not use every step.

[Reactions]
  Nitrite => Nitric oxide. Nitric oxide + H2O + Ferricytochrome c <=> Nitrite + Ferrocytochrome c + H+ (R00783, EC 1.7.2.1). Catalysed by nitrite reductase (NO-forming): aniA (NMO_1452).
  Nitrite => Nitric oxide. Nitric oxide + H2O + Oxidized azurin <=> Nitrite + Reduced azurin + H+ (R00785, EC 1.7.2.1). Catalysed by nitrite reductase (NO-forming): aniA.
  Nitric oxide => Nitrous oxide. 2 Nitric oxide + 2 Ferrocytochrome c + 2 H+ <=> Nitrous oxide + 2 Ferricytochrome c + H2O (R00294, EC 1.7.2.5). Catalysed by nitric oxide reductase subunit B: norB (NMO_1451).

This pathway is Nitrogen cycle - Neisseria meningitidis alpha14 (cnl strain).
KEGG pathway nmi01310
Class: Pathway map
